modelSCE_Insulin (edkerk/pcSecYeastSpecies): Reactions with no subsystem (part 89 of 132)
Organism: Saccharomyces cerevisiae S288C
21258 reactions and 874 genes.

17680. YOR381W_M9_ER demanosylation_s_ERAD3A_sec_Mns1p_complex (YOR381W_ERAD3A_sec_Mns1p_complex)
   4 H2O + YOR381W_M9_misf_G1 → 4 D-mannose + YOR381W_M9_misf_G2  (endoplasmic reticulum)

17681. YOR381W_M9_ERNG_FL_NG_Htm1p_Pdi1P complex ER demanosylation (YOR381W_ERAD4A_sec_Mnl1p_Pdi1p_complex)
   4 H2O + YOR381W_M9_misf_G2 → 4 D-mannose + YOR381W_M9_misf_G3  (endoplasmic reticulum)

17682. YOR381W M9 GPImisfoldII (YOR381W_ERAD5B)
   YOR381W_M9_misf_G3 → YOR381W_M9_misf_G4  (endoplasmic reticulum)

17683. YOR381W_M9_Survaliancecplx formation of misfoled protein_Yos9p_Hrd3p_Hrd1p_Usa1p_Der1p (YOR381W_ERADL_sec_Cue1p_Ubc6p_Ubc7p_Yos9p_Hrd1p_Hrd3p_Der1p_Usa1p_complex)
   YOR381W_M9_misf_G4 → YOR381W_M9_misf_G5  (endoplasmic reticulum)

17684. YOR381W M9 cycle accumulation (YOR381W_cycle_accumulation)
   YOR381W_M9_misf → YOR381W_M9_misf2  (endoplasmic reticulum)

17685. YOR381W M9 cycle accumulation sec acc kar2p complex (YOR381W_cycle_accumulation_sec_acc_Kar2p_complex)
   180 H2O + 180 ATP + YOR381W_M9_misf2 → 180 H+ + 180 phosphate + 180 ADP + YOR381W_M9_misfolding_acc  (endoplasmic reticulum)

17686. YOR384W signal peptide recognition (YOR384W_co_translation_TC_sec_SRPC_complex)
   YOR384W_peptide → YOR384W_translocate_1  (cytoplasm)

17687. YOR384W signal peptide recognition (YOR384W_co_translation_TC_sec_SRC_complex)
   YOR384W_translocate_1 → YOR384W_translocate_2  (cytoplasm)

17688. Biding of YOR384W-SRPC-SRC to the translocator SEC61C SRCPC and SRC dissociation (YOR384W_co_translation_TC_sec_SEC61C_complex)
   2 H2O + 2 GTP + YOR384W_translocate_2 → H+ + 2 phosphate + 2 GDP + YOR384W_translocate_3  (cytoplasm)

17689. Biding of YOR384W-SRPC-SRC to the translocator SEC61C alternative SRCPC and SRC dissociation (YOR384W_co_translation_TC_sec_SSH1C_complex)
   2 H2O + 2 GTP + YOR384W_translocate_2 → H+ + 2 phosphate + 2 GDP + YOR384W_translocate_3  (cytoplasm)

17690. YOR384W_ERNG_NG_OSTC_complex ER N-glycosylation (YOR384W_ERNG_NG_sec_OSTC_complex)
   Glucose(3)Mannose(9)GlucoseNAc(2)-PP-dolichol + YOR384W → dolichyl phosphate + YOR384W_G3M9  (endoplasmic reticulum)

17691. YOR384W_ERNG_FLI_NG_Cwh41p_complex ER Glycan trimming I (YOR384W_ERNG_FLI_NG_sec_Cwh41p_complex)
   H2O + YOR384W_G3M9 → D-glucose + YOR384W_G2M9  (endoplasmic reticulum)

17692. YOR384W_ERNG_FLII_NG_Rot2p_complex ER Glycan trimming II (YOR384W_ERNG_FLII_NG_sec_Rot2p_complex)
   H2O + YOR384W_G2M9 → D-glucose + YOR384W_G1M9  (endoplasmic reticulum)

17693. YOR384W_ERNG_FLIII_NG_Rot2p_complex ER Glycan trimming III (YOR384W_ERNG_FLIII_NG_sec_Rot2p_complex)
   H2O + YOR384W_G1M9 → D-glucose + YOR384W_M9  (endoplasmic reticulum)

17694. YOR384W_ERNG_FLIV_NG_Mns1p_complex ER demanosylation I (YOR384W_ERNG_FLIV_NG_sec_Mns1p_complex)
   H2O + YOR384W_M9 → D-mannose + YOR384W_M8  (endoplasmic reticulum)

17695. YOR384W_M8_COPII_TransM_ERGL1B_sec_Sec12p_Sar1p_Sec23p_Sec24p_Bet1p_Bos1p_complex Pre budding complex forming for soluble proteins (YOR384W_COPII_TransM_ERGL1B_sec_Sec12p_Sar1p_Sec23p_Sec24p_Bet1p_Bos1p_complex)
   H2O + GTP + YOR384W_M8 → H+ + phosphate + GDP + YOR384W_M8_COP_coated  (endoplasmic reticulum)

17696. YOR384W M9 ERAD misfold sec Kar2p complex (YOR384W_misfold_ERAD_sec_Kar2p_complex)
   17 H2O + 17 ATP + YOR384W_M9 → 17 H+ + 17 phosphate + 17 ADP + YOR384W_M9_misf  (endoplasmic reticulum)

17697. YOR384W M9 ERAD2B (YOR384W_ERAD2B)
   YOR384W_M9_misf → YOR384W_M9_misf_G1  (endoplasmic reticulum)

17698. YOR384W_M9_ER demanosylation_s_ERAD3A_sec_Mns1p_complex (YOR384W_ERAD3A_sec_Mns1p_complex)
   H2O + YOR384W_M9_misf_G1 → D-mannose + YOR384W_M9_misf_G2  (endoplasmic reticulum)

17699. YOR384W_M9_ERNG_FL_NG_Htm1p_Pdi1P complex ER demanosylation (YOR384W_ERAD4A_sec_Mnl1p_Pdi1p_complex)
   H2O + YOR384W_M9_misf_G2 → D-mannose + YOR384W_M9_misf_G3  (endoplasmic reticulum)

17700. YOR384W M9 GPImisfoldII (YOR384W_ERAD5B)
   YOR384W_M9_misf_G3 → YOR384W_M9_misf_G4  (endoplasmic reticulum)

17701. YOR384W_M9_Survaliancecplx formation of misfoled protein_Yos9p_Hrd3p_Hrd1p_Usa1p_Der1p (YOR384W_ERADL_sec_Cue1p_Ubc6p_Ubc7p_Yos9p_Hrd1p_Hrd3p_Der1p_Usa1p_complex)
   YOR384W_M9_misf_G4 → YOR384W_M9_misf_G5  (endoplasmic reticulum)

17702. YOR384W M9 cycle accumulation (YOR384W_cycle_accumulation)
   YOR384W_M9_misf → YOR384W_M9_misf2  (endoplasmic reticulum)

17703. YOR384W M9 cycle accumulation sec acc kar2p complex (YOR384W_cycle_accumulation_sec_acc_Kar2p_complex)
   170 H2O + 170 ATP + YOR384W_M9_misf2 → 170 H+ + 170 phosphate + 170 ADP + YOR384W_M9_misfolding_acc  (endoplasmic reticulum)

17704. YOR388C folding into c (YOR388C_folding_c)
   YOR388C_peptide → YOR388C_folding  (cytoplasm)

17705. YOR388C Misfolding (YOR388C_misfold_c)
   YOR388C_folding → YOR388C_misfolding  (cytoplasm)

17706. YOR388C Misfolding (YOR388C_degradation_misfolding_c)
   YOR388C_misfolding → YOR388C_subunit  (cytoplasm)

17707. r_YOR388C_subunit_degradation
   488 H2O + 488 ATP + YOR388C_subunit → 488 H+ + 488 phosphate + 28 L-glutamate + 7 L-methionine + 32 L-alanine + 13 L-glutamine + 488 ADP + 24 L-aspartate + 30 L-glycine + 18 L-arginine + 22 L-asparagine + 17 L-serine + 4 L-cysteine + 9 L-histidine + 25 L-isoleucine + 12 L-proline + 18 L-threonine + 3 L-tryptophan + 16 L-tyrosine + 29 L-leucine + 29 L-lysine + 8 L-phenylalanine + 33 L-valine  (cytoplasm)

17708. YOR391C folding into c (YOR391C_folding_c)
   YOR391C_peptide → YOR391C_folding  (cytoplasm)

17709. YOR391C Misfolding (YOR391C_misfold_c)
   YOR391C_folding → YOR391C_misfolding  (cytoplasm)

17710. YOR391C Misfolding (YOR391C_degradation_misfolding_c)
   YOR391C_misfolding → YOR391C_subunit  (cytoplasm)

17711. r_YOR391C_subunit_degradation
   308 H2O + 308 ATP + YOR391C_subunit → 308 H+ + 308 phosphate + 12 L-glutamate + 3 L-methionine + 23 L-alanine + L-glutamine + 308 ADP + 15 L-aspartate + 22 L-glycine + 8 L-arginine + 12 L-asparagine + 15 L-serine + L-cysteine + 6 L-histidine + 18 L-isoleucine + 9 L-proline + 16 L-threonine + 2 L-tryptophan + 10 L-tyrosine + 18 L-leucine + 19 L-lysine + 15 L-phenylalanine + 13 L-valine  (cytoplasm)

17712. YOR393W folding into c (YOR393W_folding_c)
   YOR393W_peptide → YOR393W_folding  (cytoplasm)

17713. YOR393W Misfolding (YOR393W_misfold_c)
   YOR393W_folding → YOR393W_misfolding  (cytoplasm)

17714. YOR393W Misfolding (YOR393W_degradation_misfolding_c)
   YOR393W_misfolding → YOR393W_subunit  (cytoplasm)

17715. r_YOR393W_subunit_degradation
   568 H2O + 568 ATP + YOR393W_subunit → 568 H+ + 568 phosphate + 32 L-glutamate + 9 L-methionine + 46 L-alanine + 11 L-glutamine + 568 ADP + 26 L-aspartate + 38 L-glycine + 17 L-arginine + 21 L-asparagine + 32 L-serine + 7 L-cysteine + 10 L-histidine + 33 L-isoleucine + 16 L-proline + 19 L-threonine + 5 L-tryptophan + 14 L-tyrosine + 37 L-leucine + 25 L-lysine + 12 L-phenylalanine + 28 L-valine  (cytoplasm)

17716. YPL023C folding into c (YPL023C_folding_c)
   YPL023C_peptide → YPL023C_folding  (cytoplasm)

17717. YPL023C Misfolding (YPL023C_misfold_c)
   YPL023C_folding → YPL023C_misfolding  (cytoplasm)

17718. YPL023C Misfolding (YPL023C_degradation_misfolding_c)
   YPL023C_misfolding → YPL023C_subunit  (cytoplasm)

17719. r_YPL023C_subunit_degradation
   854 H2O + 854 ATP + YPL023C_subunit → 854 H+ + 854 phosphate + 52 L-glutamate + 11 L-methionine + 46 L-alanine + 20 L-glutamine + 854 ADP + 42 L-aspartate + 43 L-glycine + 32 L-arginine + 24 L-asparagine + 54 L-serine + 6 L-cysteine + 17 L-histidine + 49 L-isoleucine + 33 L-proline + 36 L-threonine + 12 L-tryptophan + 22 L-tyrosine + 64 L-leucine + 37 L-lysine + 30 L-phenylalanine + 28 L-valine  (cytoplasm)

17720. YPL028W folding into c (YPL028W_folding_c)
   YPL028W_peptide → YPL028W_folding  (cytoplasm)

17721. YPL028W Misfolding (YPL028W_misfold_c)
   YPL028W_folding → YPL028W_misfolding  (cytoplasm)

17722. YPL028W Misfolding (YPL028W_degradation_misfolding_c)
   YPL028W_misfolding → YPL028W_subunit  (cytoplasm)

17723. r_YPL028W_subunit_degradation
   517 H2O + 517 ATP + YPL028W_subunit → 517 H+ + 517 phosphate + 22 L-glutamate + 6 L-methionine + 53 L-alanine + 16 L-glutamine + 517 ADP + 19 L-aspartate + 38 L-glycine + 11 L-arginine + 19 L-asparagine + 27 L-serine + 6 L-cysteine + 6 L-histidine + 25 L-isoleucine + 15 L-proline + 16 L-threonine + 3 L-tryptophan + 7 L-tyrosine + 29 L-leucine + 30 L-lysine + 12 L-phenylalanine + 39 L-valine  (cytoplasm)

17724. YPL036W_Post_translation_PSTA_sec_RAC_complex
   YPL036W_peptide → YPL036W_translocate_1  (cytoplasm)

17725. YPL036W_Post_translation_PSTA_sec_Ssa1_Ydj1_Snl1_complex
   H2O + ATP + YPL036W_translocate_1 → H+ + phosphate + ADP + YPL036W_translocate_2  (cytoplasm)

17726. YPL036W_Post_translation_PSTA_sec_SEC61SEC63C_complex
   YPL036W_translocate_2 → YPL036W_translocate_3  (cytoplasm)

17727. YPL053C signal peptide recognition (YPL053C_co_translation_TC_sec_SRPC_complex)
   YPL053C_peptide → YPL053C_translocate_1  (cytoplasm)

17728. YPL053C signal peptide recognition (YPL053C_co_translation_TC_sec_SRC_complex)
   YPL053C_translocate_1 → YPL053C_translocate_2  (cytoplasm)

17729. Biding of YPL053C-SRPC-SRC to the translocator SEC61C SRCPC and SRC dissociation (YPL053C_co_translation_TC_sec_SEC61C_complex)
   2 H2O + 2 GTP + YPL053C_translocate_2 → H+ + 2 phosphate + 2 GDP + YPL053C_translocate_3  (cytoplasm)

17730. Biding of YPL053C-SRPC-SRC to the translocator SEC61C alternative SRCPC and SRC dissociation (YPL053C_co_translation_TC_sec_SSH1C_complex)
   2 H2O + 2 GTP + YPL053C_translocate_2 → H+ + 2 phosphate + 2 GDP + YPL053C_translocate_3  (cytoplasm)

17731. YPL053C_ERNG_NG_OSTC_complex ER N-glycosylation (YPL053C_ERNG_NG_sec_OSTC_complex)
   2 Glucose(3)Mannose(9)GlucoseNAc(2)-PP-dolichol + YPL053C → 2 dolichyl phosphate + YPL053C_G3M9  (endoplasmic reticulum)

17732. YPL053C_ERNG_FLI_NG_Cwh41p_complex ER Glycan trimming I (YPL053C_ERNG_FLI_NG_sec_Cwh41p_complex)
   2 H2O + YPL053C_G3M9 → 2 D-glucose + YPL053C_G2M9  (endoplasmic reticulum)

17733. YPL053C_ERNG_FLII_NG_Rot2p_complex ER Glycan trimming II (YPL053C_ERNG_FLII_NG_sec_Rot2p_complex)
   2 H2O + YPL053C_G2M9 → 2 D-glucose + YPL053C_G1M9  (endoplasmic reticulum)

17734. YPL053C_ERNG_FLIII_NG_Rot2p_complex ER Glycan trimming III (YPL053C_ERNG_FLIII_NG_sec_Rot2p_complex)
   2 H2O + YPL053C_G1M9 → 2 D-glucose + YPL053C_M9  (endoplasmic reticulum)

17735. YPL053C_ERNG_FLIV_NG_Mns1p_complex ER demanosylation I (YPL053C_ERNG_FLIV_NG_sec_Mns1p_complex)
   2 H2O + YPL053C_M9 → 2 D-mannose + YPL053C_M8  (endoplasmic reticulum)

17736. YPL053C_M8_COPII_TransM_ERGL1B_sec_Sec12p_Sar1p_Sec23p_Sec24p_Bet1p_Bos1p_complex Pre budding complex forming for soluble proteins (YPL053C_COPII_TransM_ERGL1B_sec_Sec12p_Sar1p_Sec23p_Sec24p_Bet1p_Bos1p_complex)
   H2O + GTP + YPL053C_M8 → H+ + phosphate + GDP + YPL053C_M8_COP_coated  (endoplasmic reticulum)

17737. YPL053C M9 ERAD misfold sec Kar2p complex (YPL053C_misfold_ERAD_sec_Kar2p_complex)
   11 H2O + 11 ATP + YPL053C_M9 → 11 H+ + 11 phosphate + 11 ADP + YPL053C_M9_misf  (endoplasmic reticulum)

17738. YPL053C M9 ERAD2B (YPL053C_ERAD2B)
   YPL053C_M9_misf → YPL053C_M9_misf_G1  (endoplasmic reticulum)

17739. YPL053C_M9_ER demanosylation_s_ERAD3A_sec_Mns1p_complex (YPL053C_ERAD3A_sec_Mns1p_complex)
   2 H2O + YPL053C_M9_misf_G1 → 2 D-mannose + YPL053C_M9_misf_G2  (endoplasmic reticulum)

17740. YPL053C_M9_ERNG_FL_NG_Htm1p_Pdi1P complex ER demanosylation (YPL053C_ERAD4A_sec_Mnl1p_Pdi1p_complex)
   2 H2O + YPL053C_M9_misf_G2 → 2 D-mannose + YPL053C_M9_misf_G3  (endoplasmic reticulum)

17741. YPL053C M9 GPImisfoldII (YPL053C_ERAD5B)
   YPL053C_M9_misf_G3 → YPL053C_M9_misf_G4  (endoplasmic reticulum)

17742. YPL053C_M9_Survaliancecplx formation of misfoled protein_Yos9p_Hrd3p_Hrd1p_Usa1p_Der1p (YPL053C_ERADL_sec_Cue1p_Ubc6p_Ubc7p_Yos9p_Hrd1p_Hrd3p_Der1p_Usa1p_complex)
   YPL053C_M9_misf_G4 → YPL053C_M9_misf_G5  (endoplasmic reticulum)

17743. YPL053C M9 cycle accumulation (YPL053C_cycle_accumulation)
   YPL053C_M9_misf → YPL053C_M9_misf2  (endoplasmic reticulum)

17744. YPL053C M9 cycle accumulation sec acc kar2p complex (YPL053C_cycle_accumulation_sec_acc_Kar2p_complex)
   110 H2O + 110 ATP + YPL053C_M9_misf2 → 110 H+ + 110 phosphate + 110 ADP + YPL053C_M9_misfolding_acc  (endoplasmic reticulum)

17745. YPL057C signal peptide recognition (YPL057C_co_translation_TC_sec_SRPC_complex)
   YPL057C_peptide → YPL057C_translocate_1  (cytoplasm)

17746. YPL057C signal peptide recognition (YPL057C_co_translation_TC_sec_SRC_complex)
   YPL057C_translocate_1 → YPL057C_translocate_2  (cytoplasm)

17747. Biding of YPL057C-SRPC-SRC to the translocator SEC61C SRCPC and SRC dissociation (YPL057C_co_translation_TC_sec_SEC61C_complex)
   2 H2O + 2 GTP + YPL057C_translocate_2 → H+ + 2 phosphate + 2 GDP + YPL057C_translocate_3  (cytoplasm)

17748. Biding of YPL057C-SRPC-SRC to the translocator SEC61C alternative SRCPC and SRC dissociation (YPL057C_co_translation_TC_sec_SSH1C_complex)
   2 H2O + 2 GTP + YPL057C_translocate_2 → H+ + 2 phosphate + 2 GDP + YPL057C_translocate_3  (cytoplasm)

17749. YPL060W_Post_translation_PSTA_sec_RAC_complex
   YPL060W_peptide → YPL060W_translocate_1  (cytoplasm)

17750. YPL060W_Post_translation_PSTA_sec_Ssa1_Ydj1_Snl1_complex
   H2O + ATP + YPL060W_translocate_1 → H+ + phosphate + ADP + YPL060W_translocate_2  (cytoplasm)

17751. YPL060W_Post_translation_PSTA_sec_SEC61SEC63C_complex
   YPL060W_translocate_2 → YPL060W_translocate_3  (cytoplasm)

17752. YPL060W_ERNG_NG_OSTC_complex ER N-glycosylation (YPL060W_ERNG_NG_sec_OSTC_complex)
   Glucose(3)Mannose(9)GlucoseNAc(2)-PP-dolichol + YPL060W → dolichyl phosphate + YPL060W_G3M9  (endoplasmic reticulum)

17753. YPL060W_ERNG_FLI_NG_Cwh41p_complex ER Glycan trimming I (YPL060W_ERNG_FLI_NG_sec_Cwh41p_complex)
   H2O + YPL060W_G3M9 → D-glucose + YPL060W_G2M9  (endoplasmic reticulum)

17754. YPL060W_ERNG_FLII_NG_Rot2p_complex ER Glycan trimming II (YPL060W_ERNG_FLII_NG_sec_Rot2p_complex)
   H2O + YPL060W_G2M9 → D-glucose + YPL060W_G1M9  (endoplasmic reticulum)

17755. YPL060W_ERNG_FLIII_NG_Rot2p_complex ER Glycan trimming III (YPL060W_ERNG_FLIII_NG_sec_Rot2p_complex)
   H2O + YPL060W_G1M9 → D-glucose + YPL060W_M9  (endoplasmic reticulum)

17756. YPL060W_ERNG_FLIV_NG_Mns1p_complex ER demanosylation I (YPL060W_ERNG_FLIV_NG_sec_Mns1p_complex)
   H2O + YPL060W_M9 → D-mannose + YPL060W_M8  (endoplasmic reticulum)

17757. YPL060W_M8_COPII_TransM_ERGL1B_sec_Sec12p_Sar1p_Sec23p_Sec24p_Bet1p_Bos1p_complex Pre budding complex forming for soluble proteins (YPL060W_COPII_TransM_ERGL1B_sec_Sec12p_Sar1p_Sec23p_Sec24p_Bet1p_Bos1p_complex)
   H2O + GTP + YPL060W_M8 → H+ + phosphate + GDP + YPL060W_M8_COP_coated  (endoplasmic reticulum)

17758. YPL060W M9 ERAD misfold sec Kar2p complex (YPL060W_misfold_ERAD_sec_Kar2p_complex)
   10 H2O + 10 ATP + YPL060W_M9 → 10 H+ + 10 phosphate + 10 ADP + YPL060W_M9_misf  (endoplasmic reticulum)

17759. YPL060W M9 ERAD2B (YPL060W_ERAD2B)
   YPL060W_M9_misf → YPL060W_M9_misf_G1  (endoplasmic reticulum)

17760. YPL060W_M9_ER demanosylation_s_ERAD3A_sec_Mns1p_complex (YPL060W_ERAD3A_sec_Mns1p_complex)
   H2O + YPL060W_M9_misf_G1 → D-mannose + YPL060W_M9_misf_G2  (endoplasmic reticulum)

17761. YPL060W_M9_ERNG_FL_NG_Htm1p_Pdi1P complex ER demanosylation (YPL060W_ERAD4A_sec_Mnl1p_Pdi1p_complex)
   H2O + YPL060W_M9_misf_G2 → D-mannose + YPL060W_M9_misf_G3  (endoplasmic reticulum)

17762. YPL060W M9 GPImisfoldII (YPL060W_ERAD5B)
   YPL060W_M9_misf_G3 → YPL060W_M9_misf_G4  (endoplasmic reticulum)

17763. YPL060W_M9_Survaliancecplx formation of misfoled protein_Yos9p_Hrd3p_Hrd1p_Usa1p_Der1p (YPL060W_ERADL_sec_Cue1p_Ubc6p_Ubc7p_Yos9p_Hrd1p_Hrd3p_Der1p_Usa1p_complex)
   YPL060W_M9_misf_G4 → YPL060W_M9_misf_G5  (endoplasmic reticulum)

17764. YPL060W M9 cycle accumulation (YPL060W_cycle_accumulation)
   YPL060W_M9_misf → YPL060W_M9_misf2  (endoplasmic reticulum)

17765. YPL060W M9 cycle accumulation sec acc kar2p complex (YPL060W_cycle_accumulation_sec_acc_Kar2p_complex)
   100 H2O + 100 ATP + YPL060W_M9_misf2 → 100 H+ + 100 phosphate + 100 ADP + YPL060W_M9_misfolding_acc  (endoplasmic reticulum)

17766. YPL061W folding into c (YPL061W_folding_c)
   YPL061W_peptide → YPL061W_folding  (cytoplasm)

17767. YPL061W Misfolding (YPL061W_misfold_c)
   YPL061W_folding → YPL061W_misfolding  (cytoplasm)

17768. YPL061W Misfolding (YPL061W_degradation_misfolding_c)
   YPL061W_misfolding → YPL061W_subunit  (cytoplasm)

17769. r_YPL061W_subunit_degradation
   650 H2O + 650 ATP + YPL061W_subunit → 650 H+ + 650 phosphate + 36 L-glutamate + 12 L-methionine + 44 L-alanine + 11 L-glutamine + 650 ADP + 27 L-aspartate + 45 L-glycine + 17 L-arginine + 27 L-asparagine + 24 L-serine + 7 L-cysteine + 4 L-histidine + 35 L-isoleucine + 21 L-proline + 37 L-threonine + 4 L-tryptophan + 16 L-tyrosine + 38 L-leucine + 37 L-lysine + 21 L-phenylalanine + 38 L-valine  (cytoplasm)

17770. YPL069C folding into c (YPL069C_folding_c)
   YPL069C_peptide → YPL069C_folding  (cytoplasm)

17771. YPL069C Misfolding (YPL069C_misfold_c)
   YPL069C_folding → YPL069C_misfolding  (cytoplasm)

17772. YPL069C Misfolding (YPL069C_degradation_misfolding_c)
   YPL069C_misfolding → YPL069C_subunit  (cytoplasm)

17773. r_YPL069C_subunit_degradation
   435 H2O + 435 ATP + YPL069C_subunit → 435 H+ + 435 phosphate + 20 L-glutamate + 11 L-methionine + 11 L-alanine + 15 L-glutamine + 435 ADP + 20 L-aspartate + 12 L-glycine + 12 L-arginine + 29 L-asparagine + 22 L-serine + 13 L-histidine + 33 L-isoleucine + 13 L-proline + 19 L-threonine + 2 L-tryptophan + 11 L-tyrosine + 51 L-leucine + 18 L-lysine + 13 L-phenylalanine + 11 L-valine  (cytoplasm)

17774. YPL076W signal peptide recognition (YPL076W_co_translation_TC_sec_SRPC_complex)
   YPL076W_peptide → YPL076W_translocate_1  (cytoplasm)

17775. YPL076W signal peptide recognition (YPL076W_co_translation_TC_sec_SRC_complex)
   YPL076W_translocate_1 → YPL076W_translocate_2  (cytoplasm)

17776. Biding of YPL076W-SRPC-SRC to the translocator SEC61C SRCPC and SRC dissociation (YPL076W_co_translation_TC_sec_SEC61C_complex)
   2 H2O + 2 GTP + YPL076W_translocate_2 → H+ + 2 phosphate + 2 GDP + YPL076W_translocate_3  (cytoplasm)

17777. Biding of YPL076W-SRPC-SRC to the translocator SEC61C alternative SRCPC and SRC dissociation (YPL076W_co_translation_TC_sec_SSH1C_complex)
   2 H2O + 2 GTP + YPL076W_translocate_2 → H+ + 2 phosphate + 2 GDP + YPL076W_translocate_3  (cytoplasm)

17778. YPL087W_Post_translation_PSTA_sec_RAC_complex
   YPL087W_peptide → YPL087W_translocate_1  (cytoplasm)

17779. YPL087W_Post_translation_PSTA_sec_Ssa1_Ydj1_Snl1_complex
   H2O + ATP + YPL087W_translocate_1 → H+ + phosphate + ADP + YPL087W_translocate_2  (cytoplasm)

17780. YPL087W_Post_translation_PSTA_sec_SEC61SEC63C_complex
   YPL087W_translocate_2 → YPL087W_translocate_3  (cytoplasm)

17781. YPL088W folding into c (YPL088W_folding_c)
   YPL088W_peptide → YPL088W_folding  (cytoplasm)

17782. YPL088W Misfolding (YPL088W_misfold_c)
   YPL088W_folding → YPL088W_misfolding  (cytoplasm)

17783. YPL088W Misfolding (YPL088W_degradation_misfolding_c)
   YPL088W_misfolding → YPL088W_subunit  (cytoplasm)

17784. r_YPL088W_subunit_degradation
   444 H2O + 444 ATP + YPL088W_subunit → 444 H+ + 444 phosphate + 29 L-glutamate + 11 L-methionine + 17 L-alanine + 12 L-glutamine + 444 ADP + 18 L-aspartate + 16 L-glycine + 19 L-arginine + 14 L-asparagine + 22 L-serine + 4 L-cysteine + 11 L-histidine + 27 L-isoleucine + 11 L-proline + 18 L-threonine + 5 L-tryptophan + 14 L-tyrosine + 35 L-leucine + 27 L-lysine + 13 L-phenylalanine + 20 L-valine  (cytoplasm)

17785. YPL091W_Post_translation_PSTA_sec_RAC_complex
   YPL091W_peptide → YPL091W_translocate_1  (cytoplasm)

17786. YPL091W_Post_translation_PSTA_sec_Ssa1_Ydj1_Snl1_complex
   H2O + ATP + YPL091W_translocate_1 → H+ + phosphate + ADP + YPL091W_translocate_2  (cytoplasm)

17787. YPL091W_Post_translation_PSTA_sec_SEC61SEC63C_complex
   YPL091W_translocate_2 → YPL091W_translocate_3  (cytoplasm)

17788. YPL092W signal peptide recognition (YPL092W_co_translation_TC_sec_SRPC_complex)
   YPL092W_peptide → YPL092W_translocate_1  (cytoplasm)

17789. YPL092W signal peptide recognition (YPL092W_co_translation_TC_sec_SRC_complex)
   YPL092W_translocate_1 → YPL092W_translocate_2  (cytoplasm)

17790. Biding of YPL092W-SRPC-SRC to the translocator SEC61C SRCPC and SRC dissociation (YPL092W_co_translation_TC_sec_SEC61C_complex)
   2 H2O + 2 GTP + YPL092W_translocate_2 → H+ + 2 phosphate + 2 GDP + YPL092W_translocate_3  (cytoplasm)

17791. Biding of YPL092W-SRPC-SRC to the translocator SEC61C alternative SRCPC and SRC dissociation (YPL092W_co_translation_TC_sec_SSH1C_complex)
   2 H2O + 2 GTP + YPL092W_translocate_2 → H+ + 2 phosphate + 2 GDP + YPL092W_translocate_3  (cytoplasm)

17792. YPL096C_A signal peptide recognition (YPL096C_A_co_translation_TC_sec_SRPC_complex)
   YPL096C_A_peptide → YPL096C_A_translocate_1  (cytoplasm)

17793. YPL096C_A signal peptide recognition (YPL096C_A_co_translation_TC_sec_SRC_complex)
   YPL096C_A_translocate_1 → YPL096C_A_translocate_2  (cytoplasm)

17794. Biding of YPL096C_A-SRPC-SRC to the translocator SEC61C SRCPC and SRC dissociation (YPL096C_A_co_translation_TC_sec_SEC61C_complex)
   2 H2O + 2 GTP + YPL096C_A_translocate_2 → H+ + 2 phosphate + 2 GDP + YPL096C_A_translocate_3  (cytoplasm)

17795. Biding of YPL096C_A-SRPC-SRC to the translocator SEC61C alternative SRCPC and SRC dissociation (YPL096C_A_co_translation_TC_sec_SSH1C_complex)
   2 H2O + 2 GTP + YPL096C_A_translocate_2 → H+ + 2 phosphate + 2 GDP + YPL096C_A_translocate_3  (cytoplasm)

17796. YPL110C folding into c (YPL110C_folding_c)
   YPL110C_peptide → YPL110C_folding  (cytoplasm)

17797. YPL110C Misfolding (YPL110C_misfold_c)
   YPL110C_folding → YPL110C_misfolding  (cytoplasm)

17798. YPL110C Misfolding (YPL110C_degradation_misfolding_c)
   YPL110C_misfolding → YPL110C_subunit  (cytoplasm)

17799. r_YPL110C_subunit_degradation
   1589 H2O + 1589 ATP + YPL110C_subunit → 1589 H+ + 1589 phosphate + 82 L-glutamate + 24 L-methionine + 74 L-alanine + 35 L-glutamine + 1589 ADP + 73 L-aspartate + 58 L-glycine + 55 L-arginine + 88 L-asparagine + 102 L-serine + 14 L-cysteine + 37 L-histidine + 88 L-isoleucine + 44 L-proline + 64 L-threonine + 13 L-tryptophan + 33 L-tyrosine + 136 L-leucine + 87 L-lysine + 47 L-phenylalanine + 70 L-valine  (cytoplasm)

17800. YPL117C folding into c (YPL117C_folding_c)
   YPL117C_peptide → YPL117C_folding  (cytoplasm)

17801. YPL117C Misfolding (YPL117C_misfold_c)
   YPL117C_folding → YPL117C_misfolding  (cytoplasm)

17802. YPL117C Misfolding (YPL117C_degradation_misfolding_c)
   YPL117C_misfolding → YPL117C_subunit  (cytoplasm)

17803. r_YPL117C_subunit_degradation
   374 H2O + 374 ATP + YPL117C_subunit → 374 H+ + 374 phosphate + 28 L-glutamate + 8 L-methionine + 13 L-alanine + 10 L-glutamine + 374 ADP + 21 L-aspartate + 13 L-glycine + 10 L-arginine + 22 L-asparagine + 14 L-serine + 7 L-cysteine + 10 L-histidine + 20 L-isoleucine + 14 L-proline + 16 L-threonine + 7 L-tryptophan + 6 L-tyrosine + 26 L-leucine + 19 L-lysine + 14 L-phenylalanine + 11 L-valine  (cytoplasm)

17804. YPL147W_Post_translation_PSTA_sec_RAC_complex
   YPL147W_peptide → YPL147W_translocate_1  (cytoplasm)

17805. YPL147W_Post_translation_PSTA_sec_Ssa1_Ydj1_Snl1_complex
   H2O + ATP + YPL147W_translocate_1 → H+ + phosphate + ADP + YPL147W_translocate_2  (cytoplasm)

17806. YPL147W_Post_translation_PSTA_sec_SEC61SEC63C_complex
   YPL147W_translocate_2 → YPL147W_translocate_3  (cytoplasm)

17807. YPL147W_ERNG_NG_OSTC_complex ER N-glycosylation (YPL147W_ERNG_NG_sec_OSTC_complex)
   3 Glucose(3)Mannose(9)GlucoseNAc(2)-PP-dolichol + YPL147W → 3 dolichyl phosphate + YPL147W_G3M9  (endoplasmic reticulum)

17808. YPL147W_ERNG_FLI_NG_Cwh41p_complex ER Glycan trimming I (YPL147W_ERNG_FLI_NG_sec_Cwh41p_complex)
   3 H2O + YPL147W_G3M9 → 3 D-glucose + YPL147W_G2M9  (endoplasmic reticulum)

17809. YPL147W_ERNG_FLII_NG_Rot2p_complex ER Glycan trimming II (YPL147W_ERNG_FLII_NG_sec_Rot2p_complex)
   3 H2O + YPL147W_G2M9 → 3 D-glucose + YPL147W_G1M9  (endoplasmic reticulum)

17810. YPL147W_ERNG_FLIII_NG_Rot2p_complex ER Glycan trimming III (YPL147W_ERNG_FLIII_NG_sec_Rot2p_complex)
   3 H2O + YPL147W_G1M9 → 3 D-glucose + YPL147W_M9  (endoplasmic reticulum)

17811. YPL147W_ERNG_FLIV_NG_Mns1p_complex ER demanosylation I (YPL147W_ERNG_FLIV_NG_sec_Mns1p_complex)
   3 H2O + YPL147W_M9 → 3 D-mannose + YPL147W_M8  (endoplasmic reticulum)

17812. YPL147W_M8_COPII_TransM_ERGL1B_sec_Sec12p_Sar1p_Sec23p_Sec24p_Bet1p_Bos1p_complex Pre budding complex forming for soluble proteins (YPL147W_COPII_TransM_ERGL1B_sec_Sec12p_Sar1p_Sec23p_Sec24p_Bet1p_Bos1p_complex)
   H2O + GTP + YPL147W_M8 → H+ + phosphate + GDP + YPL147W_M8_COP_coated  (endoplasmic reticulum)

17813. YPL147W M9 ERAD misfold sec Kar2p complex (YPL147W_misfold_ERAD_sec_Kar2p_complex)
   22 H2O + 22 ATP + YPL147W_M9 → 22 H+ + 22 phosphate + 22 ADP + YPL147W_M9_misf  (endoplasmic reticulum)

17814. YPL147W M9 ERAD2B (YPL147W_ERAD2B)
   YPL147W_M9_misf → YPL147W_M9_misf_G1  (endoplasmic reticulum)

17815. YPL147W_M9_ER demanosylation_s_ERAD3A_sec_Mns1p_complex (YPL147W_ERAD3A_sec_Mns1p_complex)
   3 H2O + YPL147W_M9_misf_G1 → 3 D-mannose + YPL147W_M9_misf_G2  (endoplasmic reticulum)

17816. YPL147W_M9_ERNG_FL_NG_Htm1p_Pdi1P complex ER demanosylation (YPL147W_ERAD4A_sec_Mnl1p_Pdi1p_complex)
   3 H2O + YPL147W_M9_misf_G2 → 3 D-mannose + YPL147W_M9_misf_G3  (endoplasmic reticulum)

17817. YPL147W M9 GPImisfoldII (YPL147W_ERAD5B)
   YPL147W_M9_misf_G3 → YPL147W_M9_misf_G4  (endoplasmic reticulum)

17818. YPL147W_M9_Survaliancecplx formation of misfoled protein_Yos9p_Hrd3p_Hrd1p_Usa1p_Der1p (YPL147W_ERADL_sec_Cue1p_Ubc6p_Ubc7p_Yos9p_Hrd1p_Hrd3p_Der1p_Usa1p_complex)
   YPL147W_M9_misf_G4 → YPL147W_M9_misf_G5  (endoplasmic reticulum)

17819. YPL147W M9 cycle accumulation (YPL147W_cycle_accumulation)
   YPL147W_M9_misf → YPL147W_M9_misf2  (endoplasmic reticulum)

17820. YPL147W M9 cycle accumulation sec acc kar2p complex (YPL147W_cycle_accumulation_sec_acc_Kar2p_complex)
   220 H2O + 220 ATP + YPL147W_M9_misf2 → 220 H+ + 220 phosphate + 220 ADP + YPL147W_M9_misfolding_acc  (endoplasmic reticulum)

17821. YPL160W folding into c (YPL160W_folding_c)
   YPL160W_peptide → YPL160W_folding  (cytoplasm)

17822. YPL160W Misfolding (YPL160W_misfold_c)
   YPL160W_folding → YPL160W_misfolding  (cytoplasm)

17823. YPL160W Misfolding (YPL160W_degradation_misfolding_c)
   YPL160W_misfolding → YPL160W_subunit  (cytoplasm)

17824. r_YPL160W_subunit_degradation
   1417 H2O + 1417 ATP + YPL160W_subunit → 1417 H+ + 1417 phosphate + 99 L-glutamate + 28 L-methionine + 97 L-alanine + 37 L-glutamine + 1417 ADP + 64 L-aspartate + 60 L-glycine + 41 L-arginine + 39 L-asparagine + 56 L-serine + 13 L-cysteine + 20 L-histidine + 74 L-isoleucine + 52 L-proline + 57 L-threonine + 13 L-tryptophan + 52 L-tyrosine + 77 L-leucine + 100 L-lysine + 59 L-phenylalanine + 53 L-valine  (cytoplasm)

17825. YPL175W_Post_translation_PSTB_sec_Sgt2_Get4_Get5_complex
   YPL175W_peptide → YPL175W_translocate_1  (cytoplasm)

17826. YPL175W_Post_translation_PSTB_sec_Get3_complex
   H2O + ATP + YPL175W_translocate_1 → H+ + phosphate + ADP + YPL175W_translocate_2  (cytoplasm)

17827. YPL189W signal peptide recognition (YPL189W_co_translation_TC_sec_SRPC_complex)
   YPL189W_peptide → YPL189W_translocate_1  (cytoplasm)

17828. YPL189W signal peptide recognition (YPL189W_co_translation_TC_sec_SRC_complex)
   YPL189W_translocate_1 → YPL189W_translocate_2  (cytoplasm)

17829. Biding of YPL189W-SRPC-SRC to the translocator SEC61C SRCPC and SRC dissociation (YPL189W_co_translation_TC_sec_SEC61C_complex)
   2 H2O + 2 GTP + YPL189W_translocate_2 → H+ + 2 phosphate + 2 GDP + YPL189W_translocate_3  (cytoplasm)

17830. Biding of YPL189W-SRPC-SRC to the translocator SEC61C alternative SRCPC and SRC dissociation (YPL189W_co_translation_TC_sec_SSH1C_complex)
   2 H2O + 2 GTP + YPL189W_translocate_2 → H+ + 2 phosphate + 2 GDP + YPL189W_translocate_3  (cytoplasm)

17831. YPL214C folding into c (YPL214C_folding_c)
   YPL214C_peptide → YPL214C_folding  (cytoplasm)

17832. YPL214C Misfolding (YPL214C_misfold_c)
   YPL214C_folding → YPL214C_misfolding  (cytoplasm)

17833. YPL214C Misfolding (YPL214C_degradation_misfolding_c)
   YPL214C_misfolding → YPL214C_subunit  (cytoplasm)

17834. r_YPL214C_subunit_degradation
   702 H2O + 702 ATP + YPL214C_subunit → 702 H+ + 702 phosphate + 29 L-glutamate + 13 L-methionine + 42 L-alanine + 17 L-glutamine + 702 ADP + 28 L-aspartate + 44 L-glycine + 16 L-arginine + 27 L-asparagine + 41 L-serine + 15 L-cysteine + 7 L-histidine + 38 L-isoleucine + 25 L-proline + 39 L-threonine + 4 L-tryptophan + 12 L-tyrosine + 51 L-leucine + 34 L-lysine + 17 L-phenylalanine + 42 L-valine  (cytoplasm)

17835. YPL221W signal peptide recognition (YPL221W_co_translation_TC_sec_SRPC_complex)
   YPL221W_peptide → YPL221W_translocate_1  (cytoplasm)

17836. YPL221W signal peptide recognition (YPL221W_co_translation_TC_sec_SRC_complex)
   YPL221W_translocate_1 → YPL221W_translocate_2  (cytoplasm)

17837. Biding of YPL221W-SRPC-SRC to the translocator SEC61C SRCPC and SRC dissociation (YPL221W_co_translation_TC_sec_SEC61C_complex)
   2 H2O + 2 GTP + YPL221W_translocate_2 → H+ + 2 phosphate + 2 GDP + YPL221W_translocate_3  (cytoplasm)

17838. Biding of YPL221W-SRPC-SRC to the translocator SEC61C alternative SRCPC and SRC dissociation (YPL221W_co_translation_TC_sec_SSH1C_complex)
   2 H2O + 2 GTP + YPL221W_translocate_2 → H+ + 2 phosphate + 2 GDP + YPL221W_translocate_3  (cytoplasm)

17839. YPL221W_ERNG_NG_OSTC_complex ER N-glycosylation (YPL221W_ERNG_NG_sec_OSTC_complex)
   2 Glucose(3)Mannose(9)GlucoseNAc(2)-PP-dolichol + YPL221W → 2 dolichyl phosphate + YPL221W_G3M9  (endoplasmic reticulum)

17840. YPL221W_ERNG_FLI_NG_Cwh41p_complex ER Glycan trimming I (YPL221W_ERNG_FLI_NG_sec_Cwh41p_complex)
   2 H2O + YPL221W_G3M9 → 2 D-glucose + YPL221W_G2M9  (endoplasmic reticulum)

17841. YPL221W_ERNG_FLII_NG_Rot2p_complex ER Glycan trimming II (YPL221W_ERNG_FLII_NG_sec_Rot2p_complex)
   2 H2O + YPL221W_G2M9 → 2 D-glucose + YPL221W_G1M9  (endoplasmic reticulum)

17842. YPL221W_ERNG_FLIII_NG_Rot2p_complex ER Glycan trimming III (YPL221W_ERNG_FLIII_NG_sec_Rot2p_complex)
   2 H2O + YPL221W_G1M9 → 2 D-glucose + YPL221W_M9  (endoplasmic reticulum)

17843. YPL221W_ERNG_FLIV_NG_Mns1p_complex ER demanosylation I (YPL221W_ERNG_FLIV_NG_sec_Mns1p_complex)
   2 H2O + YPL221W_M9 → 2 D-mannose + YPL221W_M8  (endoplasmic reticulum)

17844. YPL221W_M8_COPII_TransM_ERGL1B_sec_Sec12p_Sar1p_Sec23p_Sec24p_Bet1p_Bos1p_complex Pre budding complex forming for soluble proteins (YPL221W_COPII_TransM_ERGL1B_sec_Sec12p_Sar1p_Sec23p_Sec24p_Bet1p_Bos1p_complex)
   H2O + GTP + YPL221W_M8 → H+ + phosphate + GDP + YPL221W_M8_COP_coated  (endoplasmic reticulum)

17845. YPL221W M9 ERAD misfold sec Kar2p complex (YPL221W_misfold_ERAD_sec_Kar2p_complex)
   20 H2O + 20 ATP + YPL221W_M9 → 20 H+ + 20 phosphate + 20 ADP + YPL221W_M9_misf  (endoplasmic reticulum)

17846. YPL221W M9 ERAD2B (YPL221W_ERAD2B)
   YPL221W_M9_misf → YPL221W_M9_misf_G1  (endoplasmic reticulum)

17847. YPL221W_M9_ER demanosylation_s_ERAD3A_sec_Mns1p_complex (YPL221W_ERAD3A_sec_Mns1p_complex)
   2 H2O + YPL221W_M9_misf_G1 → 2 D-mannose + YPL221W_M9_misf_G2  (endoplasmic reticulum)

17848. YPL221W_M9_ERNG_FL_NG_Htm1p_Pdi1P complex ER demanosylation (YPL221W_ERAD4A_sec_Mnl1p_Pdi1p_complex)
   2 H2O + YPL221W_M9_misf_G2 → 2 D-mannose + YPL221W_M9_misf_G3  (endoplasmic reticulum)

17849. YPL221W M9 GPImisfoldII (YPL221W_ERAD5B)
   YPL221W_M9_misf_G3 → YPL221W_M9_misf_G4  (endoplasmic reticulum)

17850. YPL221W M9 sec Cue1p Ubc6p Ubc7p Hrd1p Hrd3p Der1p complex (YPL221W_ERADM_sec_Cue1p_Ubc6p_Ubc7p_Hrd1p_Hrd3p_Der1p_complex)
   YPL221W_M9_misf_G4 → YPL221W_M9_misf_G5  (endoplasmic reticulum)

17851. YPL221W M9 ERADM2 sec Cue1p Ubc6p Ubc7p Doa10p complex (YPL221W_ERADM2_sec_Cue1p_Ubc6p_Ubc7p_Doa10p_complex)
   YPL221W_M9_misf_G4 → YPL221W_M9_misf_G5  (endoplasmic reticulum)

17852. YPL221W M9 cycle accumulation (YPL221W_cycle_accumulation)
   YPL221W_M9_misf → YPL221W_M9_misf2  (endoplasmic reticulum)

17853. YPL221W M9 cycle accumulation sec acc kar2p complex (YPL221W_cycle_accumulation_sec_acc_Kar2p_complex)
   200 H2O + 200 ATP + YPL221W_M9_misf2 → 200 H+ + 200 phosphate + 200 ADP + YPL221W_M9_misfolding_acc  (endoplasmic reticulum)

17854. YPL227C signal peptide recognition (YPL227C_co_translation_TC_sec_SRPC_complex)
   YPL227C_peptide → YPL227C_translocate_1  (cytoplasm)

17855. YPL227C signal peptide recognition (YPL227C_co_translation_TC_sec_SRC_complex)
   YPL227C_translocate_1 → YPL227C_translocate_2  (cytoplasm)

17856. Biding of YPL227C-SRPC-SRC to the translocator SEC61C SRCPC and SRC dissociation (YPL227C_co_translation_TC_sec_SEC61C_complex)
   2 H2O + 2 GTP + YPL227C_translocate_2 → H+ + 2 phosphate + 2 GDP + YPL227C_translocate_3  (cytoplasm)

17857. Biding of YPL227C-SRPC-SRC to the translocator SEC61C alternative SRCPC and SRC dissociation (YPL227C_co_translation_TC_sec_SSH1C_complex)
   2 H2O + 2 GTP + YPL227C_translocate_2 → H+ + 2 phosphate + 2 GDP + YPL227C_translocate_3  (cytoplasm)

17858. YPL227C_ERNG_NG_OSTC_complex ER N-glycosylation (YPL227C_ERNG_NG_sec_OSTC_complex)
   2 Glucose(3)Mannose(9)GlucoseNAc(2)-PP-dolichol + YPL227C → 2 dolichyl phosphate + YPL227C_G3M9  (endoplasmic reticulum)

17859. YPL227C_ERNG_FLI_NG_Cwh41p_complex ER Glycan trimming I (YPL227C_ERNG_FLI_NG_sec_Cwh41p_complex)
   2 H2O + YPL227C_G3M9 → 2 D-glucose + YPL227C_G2M9  (endoplasmic reticulum)

17860. YPL227C_ERNG_FLII_NG_Rot2p_complex ER Glycan trimming II (YPL227C_ERNG_FLII_NG_sec_Rot2p_complex)
   2 H2O + YPL227C_G2M9 → 2 D-glucose + YPL227C_G1M9  (endoplasmic reticulum)

17861. YPL227C_ERNG_FLIII_NG_Rot2p_complex ER Glycan trimming III (YPL227C_ERNG_FLIII_NG_sec_Rot2p_complex)
   2 H2O + YPL227C_G1M9 → 2 D-glucose + YPL227C_M9  (endoplasmic reticulum)

17862. YPL227C_ERNG_FLIV_NG_Mns1p_complex ER demanosylation I (YPL227C_ERNG_FLIV_NG_sec_Mns1p_complex)
   2 H2O + YPL227C_M9 → 2 D-mannose + YPL227C_M8  (endoplasmic reticulum)

17863. YPL227C_M8_COPII_TransM_ERGL1B_sec_Sec12p_Sar1p_Sec23p_Sec24p_Bet1p_Bos1p_complex Pre budding complex forming for soluble proteins (YPL227C_COPII_TransM_ERGL1B_sec_Sec12p_Sar1p_Sec23p_Sec24p_Bet1p_Bos1p_complex)
   H2O + GTP + YPL227C_M8 → H+ + phosphate + GDP + YPL227C_M8_COP_coated  (endoplasmic reticulum)

17864. YPL227C M9 ERAD misfold sec Kar2p complex (YPL227C_misfold_ERAD_sec_Kar2p_complex)
   8 H2O + 8 ATP + YPL227C_M9 → 8 H+ + 8 phosphate + 8 ADP + YPL227C_M9_misf  (endoplasmic reticulum)

17865. YPL227C M9 ERAD2B (YPL227C_ERAD2B)
   YPL227C_M9_misf → YPL227C_M9_misf_G1  (endoplasmic reticulum)

17866. YPL227C_M9_ER demanosylation_s_ERAD3A_sec_Mns1p_complex (YPL227C_ERAD3A_sec_Mns1p_complex)
   2 H2O + YPL227C_M9_misf_G1 → 2 D-mannose + YPL227C_M9_misf_G2  (endoplasmic reticulum)

17867. YPL227C_M9_ERNG_FL_NG_Htm1p_Pdi1P complex ER demanosylation (YPL227C_ERAD4A_sec_Mnl1p_Pdi1p_complex)
   2 H2O + YPL227C_M9_misf_G2 → 2 D-mannose + YPL227C_M9_misf_G3  (endoplasmic reticulum)

17868. YPL227C M9 GPImisfoldII (YPL227C_ERAD5B)
   YPL227C_M9_misf_G3 → YPL227C_M9_misf_G4  (endoplasmic reticulum)

17869. YPL227C M9 sec Cue1p Ubc6p Ubc7p Hrd1p Hrd3p Der1p complex (YPL227C_ERADM_sec_Cue1p_Ubc6p_Ubc7p_Hrd1p_Hrd3p_Der1p_complex)
   YPL227C_M9_misf_G4 → YPL227C_M9_misf_G5  (endoplasmic reticulum)

17870. YPL227C M9 ERADM2 sec Cue1p Ubc6p Ubc7p Doa10p complex (YPL227C_ERADM2_sec_Cue1p_Ubc6p_Ubc7p_Doa10p_complex)
   YPL227C_M9_misf_G4 → YPL227C_M9_misf_G5  (endoplasmic reticulum)

17871. YPL227C M9 cycle accumulation (YPL227C_cycle_accumulation)
   YPL227C_M9_misf → YPL227C_M9_misf2  (endoplasmic reticulum)

17872. YPL227C M9 cycle accumulation sec acc kar2p complex (YPL227C_cycle_accumulation_sec_acc_Kar2p_complex)
   80 H2O + 80 ATP + YPL227C_M9_misf2 → 80 H+ + 80 phosphate + 80 ADP + YPL227C_M9_misfolding_acc  (endoplasmic reticulum)

17873. YPL231W folding into c (YPL231W_folding_c)
   YPL231W_peptide → YPL231W_folding  (cytoplasm)

17874. YPL231W Misfolding (YPL231W_misfold_c)
   YPL231W_folding → YPL231W_misfolding  (cytoplasm)

17875. YPL231W Misfolding (YPL231W_degradation_misfolding_c)
   YPL231W_misfolding → YPL231W_subunit  (cytoplasm)

17876. r_YPL231W_subunit_degradation
   2453 H2O + 2453 ATP + YPL231W_subunit → 2453 H+ + 2453 phosphate + 163 L-glutamate + 45 L-methionine + 182 L-alanine + 73 L-glutamine + 2453 ADP + 95 L-aspartate + 139 L-glycine + 66 L-arginine + 74 L-asparagine + 139 L-serine + 10 L-cysteine + 30 L-histidine + 114 L-isoleucine + 80 L-proline + 107 L-threonine + 19 L-tryptophan + 56 L-tyrosine + 157 L-leucine + 143 L-lysine + 68 L-phenylalanine + 128 L-valine  (cytoplasm)

17877. YPL234C signal peptide recognition (YPL234C_co_translation_TC_sec_SRPC_complex)
   YPL234C_peptide → YPL234C_translocate_1  (cytoplasm)

17878. YPL234C signal peptide recognition (YPL234C_co_translation_TC_sec_SRC_complex)
   YPL234C_translocate_1 → YPL234C_translocate_2  (cytoplasm)

17879. Biding of YPL234C-SRPC-SRC to the translocator SEC61C SRCPC and SRC dissociation (YPL234C_co_translation_TC_sec_SEC61C_complex)
   2 H2O + 2 GTP + YPL234C_translocate_2 → H+ + 2 phosphate + 2 GDP + YPL234C_translocate_3  (cytoplasm)

17880. Biding of YPL234C-SRPC-SRC to the translocator SEC61C alternative SRCPC and SRC dissociation (YPL234C_co_translation_TC_sec_SSH1C_complex)
   2 H2O + 2 GTP + YPL234C_translocate_2 → H+ + 2 phosphate + 2 GDP + YPL234C_translocate_3  (cytoplasm)

17881. YPL244C signal peptide recognition (YPL244C_co_translation_TC_sec_SRPC_complex)
   YPL244C_peptide → YPL244C_translocate_1  (cytoplasm)

17882. YPL244C signal peptide recognition (YPL244C_co_translation_TC_sec_SRC_complex)
   YPL244C_translocate_1 → YPL244C_translocate_2  (cytoplasm)

17883. Biding of YPL244C-SRPC-SRC to the translocator SEC61C SRCPC and SRC dissociation (YPL244C_co_translation_TC_sec_SEC61C_complex)
   2 H2O + 2 GTP + YPL244C_translocate_2 → H+ + 2 phosphate + 2 GDP + YPL244C_translocate_3  (cytoplasm)